A KEGG organism pathway
Organism: Shewanella baltica OS155 (Prokaryotes > Bacteria > other Gammaproteobacteria > Shewanella)
The steps and any description are KEGG's general ones. This genome's genes are matched to them by orthology.

[Genes]
Sbal_2265: DNA-(apurinic or apyrimidinic site) lyase / endonuclease III [K10773; EC 3.2.2.-, 4.2.99.18]
Sbal_4551: hypothetical protein [K10773; EC 3.2.2.-, 4.2.99.18]
Sbal_0965: Uracil-DNA glycosylase [K03648; EC 3.2.2.27]
Sbal_3039: A/G-specific DNA-adenine glycosylase [K03575; EC 3.2.2.31]
Sbal_0075: DNA-(apurinic or apyrimidinic site) lyase / Formamidopyrimidine-DNA glycosylase [K10563; EC 3.2.2.23, 4.2.99.18]
Sbal_2800: Transcriptional regulator Ada / DNA-3-methyladenine glycosylase II / DNA-O6-methylguanine--protein-cysteine S-methyltransferase [K13529; EC 3.2.2.21]
Sbal_0014: DNA-3-methyladenine glycosylase I [K01246; EC 3.2.2.20]
Sbal_2715: Exodeoxyribonuclease III [K01142; EC 3.1.11.2]
Sbal_0053: DNA polymerase I [K02335; EC 2.7.7.7]
Sbal_0845: single-stranded-DNA-specific exonuclease RecJ [K07462; EC 3.1.-.-]
Sbal_2653: DNA ligase (NAD(+)) [K01972; EC 6.5.1.2]

Name of this pathway: Base excision repair - Shewanella baltica OS155
KEGG pathway sbl03410
Class: Genetic Information Processing > Replication and repair
